# Cardiolipin Biosynthesis CL(14:0/15:0/16:1(9Z)/25:0) (SMP0007896, PW008754)

Organism: Saccharomyces cerevisiae
Category: Metabolic

## Summary
The biosynthesis of cardiolipin (CL) begins in the endoplasmic reticulum. Glycerone phosphate interacts with an NADPH resulting in the release of NADP and glycerol 3-phosphate. Glycerol 3-phosphate reacts with glycerol-3-phosphate O-acyltransferase resulting in the release of 1-acyl-sn-glycerol 3-phosphate (lysophosphatidic acid or LysoPA). The resulting compound reacts with an acyl-CoA via lysophosphatidate acyltransferase, resulting in the release of a phosphatidic acid (PA or 1,2-diacyl-sn-glycerol 3-phosphate). Phosphatidic acid is transported to the mitochondrial outer membrane. Once in, it gets transported into the mitochondrial inner membrane. The phosphatidic acid reacts with cytidine triphosphate through a phosphatidate cytidyltransferase resulting in the release of a CDP-diacylglycerol (CDP-DG). The resulting compound reacts with a glycerol 3-phosphate through a CDP-diacylglycerol-glycerol-3-phosphate 3-phosphatidyltransferase resulting in the release of cytidine monophosphate and phosphatidylglycerophosphate (PGP). PGP reacts with phosphatidylglycerophosphatase GEP4 resulting in the release of phosphatidylglycerol (PG). PG reacts with a CDP-DG through a cardiolipin synthase resulting in the release of CL and cytidine monophosphate. Cardiolipin remodelling begins with the removal of an acyl chain to form 1-monolysocardiolipin (1-MLCL) via the lipase Cld1p. This is followed by the enzyme Taz1p transferring an acyl chain from a phospholipid (e.g. phosphatidylcholine) to reform cardiolipin.

## Reactions
1. Hydrogen Ion + Glycerone phosphate + NADPH => NADP + Glycerol 3-phosphate
2. (2E)-Hexadecenoyl-CoA + Glycerol 3-phosphate => Coenzyme A + 1-palmitoylglycerol 3-phosphate; catalysed by Glycerol-3-phosphate O-acyltransferase (GPT2, SCT1)
3. Palmityl-CoA + 1-palmitoylglycerol 3-phosphate => Coenzyme A + PA(14:0/15:0); catalysed by oleoyl-CoA: lysophosphatidate acyltransferase (LOA1, ALE1, TGL4, SLC1, TGL5)
4. Transport: PA(14:0/15:0) [Mitochondrial Outer Membrane] => PA(14:0/15:0) [Inner Membrane]; transporter: Ups1/Mdm35p heterodimer (UPS1, MDM35)
5. Transport: PA(14:0/15:0) [Endoplasmic Reticulum] => PA(14:0/15:0) [Mitochondrial Outer Membrane]; transporter: ERMES COMPLEX (MMM1, MDM12, MDM10, MDM34)
6. Cytidine triphosphate + PA(14:0/15:0) + Hydrogen Ion => CDP-DG(14:0/15:0) + Pyrophosphate; catalysed by Phosphatidate cytidylyltransferase (CDS1, TAM41); EC 2.7.7.41
7. CDP-DG(14:0/15:0) + Glycerol 3-phosphate => Cytidine monophosphate + Hydrogen Ion + PGP(14:0/15:0); catalysed by CDP-diacylglycerol--glycerol-3-phosphate 3-phosphatidyltransferase (PGS1); EC 2.7.8.5
8. Water + PGP(14:0/15:0) => PG(14:0/15:0) + Phosphate; catalysed by Phosphatidylglycerophosphatase GEP4, mitochondrial (GEP4); EC 3.1.3.27
9. PG(14:0/15:0) + CDP-DG(16:1(9Z)/25:0) => Cytidine monophosphate + Hydrogen Ion + CL(14:0/15:0/16:1(9Z)/25:0); catalysed by Cardiolipin synthase (CMP-forming) (CRD1); EC 2.7.8.41
10. CL(14:0/15:0/16:1(9Z)/25:0) => CL(14:0/15:0/16:1(9Z)/25:0) (the change is not specified)
11. CL(14:0/15:0/16:1(9Z)/25:0) => 1-MLCL(0:0/14:0/15:0/16:1(9Z)); catalysed by lipase Cldp1 (CENPK1137D_3078)
12. 1-MLCL(0:0/14:0/15:0/16:1(9Z)) => 2-MLCL(14:0/15:0/16:1(9Z)/0:0)
13. 2-MLCL(14:0/15:0/16:1(9Z)/0:0) => 2-MLCL(14:0/15:0/16:1(9Z)/0:0) (the change is not specified)
14. 2-MLCL(14:0/15:0/16:1(9Z)/0:0) => CL(14:0/15:0/16:1(9Z)/25:0); catalysed by transacylase Taz1p (CENPK1137D_1833)

## Proteins
Glycerol-3-phosphate O-acyltransferase 2 (GPT2, P36148); Glycerol-3-phosphate O-acyltransferase 1 (SCT1, P32784); acyl-CoA:lyso-phospholipid acyltransferase (ALE1, Q08548); Probable 1-acyl-sn-glycerol-3-phosphate acyltransferase (SLC1, P33333); Lipase 4 (TGL4, P36165); Lysophosphatidic acid:oleoyl-CoA acyltransferase 1 (LOA1, Q06508); Lipase 5 (TGL5, Q12043); CDP-diacylglycerol--glycerol-3-phosphate 3-phosphatidyltransferase (PGS1, P25578); Phosphatidate cytidylyltransferase, mitochondrial (TAM41, P53230); Phosphatidylglycerophosphatase GEP4, mitochondrial (GEP4, P38812); Protein UPS1, mitochondrial (UPS1, Q05776); Mitochondrial distribution and morphology protein 34 (MDM34, P53083); Phosphatidate cytidylyltransferase (CDS1, P38221); Mitochondrial distribution and morphology protein 35 (MDM35, O60200); Maintenance of mitochondrial morphology protein 1 (MMM1, P41800); Mitochondrial distribution and morphology protein 10 (MDM10, P18409); Mitochondrial distribution and morphology protein 12 (MDM12, Q92328); Cardiolipin synthase (CMP-forming) (CRD1, Q07560); lipase Cldp1 (CENPK1137D_3078, N1P9W4); transacylase Taz1p (CENPK1137D_1833, N1NWI7)

## Metabolites
(2E)-Hexadecenoyl-CoA; 1-MLCL(0:0/14:0/15:0/16:1(9Z)); 1-palmitoylglycerol 3-phosphate; 2-MLCL(14:0/15:0/16:1(9Z)/0:0); CDP-DG(14:0/15:0); CDP-DG(16:1(9Z)/25:0); CL(14:0/15:0/16:1(9Z)/25:0); Coenzyme A; Cytidine monophosphate; Cytidine triphosphate; Glycerol 3-phosphate; Glycerone phosphate; Hydrogen Ion; NADP; NADPH; PA(14:0/15:0); PG(14:0/15:0); PGP(14:0/15:0); Palmityl-CoA; Phosphate; Pyrophosphate; Water